PRPP Biosynthesis (SMP0448097)

Organism: Actinobacillus pleuropneumoniae serovar 5b str. L20
Category: Metabolite Pathway / Metabolic
Propagated by homology from SMP0000926

Summary:
The biosynthesis of phosphoribosyl pyrophosphate begins as a product of the pentose phosphate and D-ribose 5-phosphate interaction. When catalyzed with a phosphopentomutase, the product is a ribose 1-phosphate. Ribose 1-phosphate can interact spontaneously with ATP resulting in a release of hydrogen ion, ADP and a ribose 1,5-biphosphate. Ribose 1,5-biphosphate is then phosphorylated through a ribose 1,5-bisphosphokinase resulting in the release of ADP and phosphoribosyl pyrophosphate. Phosphoribosyl pyrophosphate will then participate in the purine nucleotides de novo biosynthesis pathway. Alternatively pentose phosphate and D-ribose 5-phosphate's interaction can be phosphorylated through an ATP driven ribose-phosphate diphosphokinase resulting in a release of a hydrogen ion, an AMP and a phosphoribosyl pyrophosphate which will again participate in the purine nucleotides de novo biosynthesis pathway.